AGORA2 Staphylococcus aureus M1556: Valine, leucine, and isoleucine metabolism
Organism: Staphylococcus aureus M1556
33 reactions and 26 genes.

1. (S)-2-methylbutanoyl-CoA:enzyme N6-(dihydrolipoyl)lysine S-(2-methylbutanoyl)transferase, EC 2.3.1.168
   2-methylbutanoyl-CoA(4-) + dihydrolipoamide <-> S-(2-Methylbutanoyl)-dihydrolipoamide + Coenzyme A  (cytosol)
   Genes: UEM_RS10985

2. 3-methylbutanoyl-CoA:enzyme N6-(dihydrolipoyl)lysine, EC 2.3.1.168
   dihydrolipoamide + Isovaleryl-CoA <-> S-(2-Methylbutanoyl)-dihydrolipoamide + Coenzyme A  (cytosol)
   Genes: UEM_RS10985

3. LPAMMBT2, EC 1.2.4.4
   2-Methyl-1-hydroxybutyl-TPP + lipoamide <-> S-(2-Methylbutanoyl)-dihydrolipoamide + Thiamine diphosphate  (cytosol)
   Genes: UEM_RS10990 and UEM_RS10995

4. Branched-chain alpha-keto acid dehydrogenase, E1 component, beta subunit (EC 1.2.4.4)
   3-methyl-2-oxobutanoate + proton + Thiamine diphosphate -> 2-Methyl-1-hydroxypropyl-TPP + Carbon dioxide  (cytosol)
   Genes: UEM_RS10990 and UEM_RS10995

5. LPAMMPT, EC 1.2.4.4
   2-Methyl-1-hydroxypropyl-TPP + lipoamide <-> S-(2-Methylpropanoyl)-dihydrolipoamide + Thiamine diphosphate  (cytosol)
   Genes: UEM_RS10990 and UEM_RS10995

6. 2-methylpropanoyl-coa[c]:enzyme N6-(dihydrolipoyl)lysine, EC 2.3.1.168
   dihydrolipoamide + isobutyryl-CoA(4-) <-> S-(2-Methylpropanoyl)-dihydrolipoamide + Coenzyme A  (cytosol)
   Genes: UEM_RS10985

7. 3 methyl 2 oxopentanoate decarboxylase, EC 1.2.4.4
   3-methyl-2-oxopentanoate + proton + Thiamine diphosphate -> 2-Methyl-1-hydroxybutyl-TPP + Carbon dioxide  (cytosol)
   Genes: UEM_RS10995 and UEM_RS10990

8. 4-methyl-2-oxopentanoate decarboxylase, EC 1.2.4.4
   4-methyl-2-oxopentanoate + proton + Thiamine diphosphate -> 3-Methyl-1-hydroxybutyl-TPP + Carbon dioxide  (cytosol)
   Genes: UEM_RS10990 and UEM_RS10995

9. LPAMMBT, EC 1.2.4.4
   3-Methyl-1-hydroxybutyl-TPP + lipoamide <-> S-(3-Methylbutanoyl)-dihydrolipoamide + Thiamine diphosphate  (cytosol)
   Genes: UEM_RS10990 and UEM_RS10995

10. (S)-2-Aceto-2-hydroxybutanoate pyruvate-lyase (carboxylating), EC 2.2.1.6
   2-Oxobutanoate + Hydroxy ethyl Thiamin diphosphate <-> (S)-2-Aceto-2-hydroxybutanoate + Thiamine diphosphate  (cytosol)
   Genes: 1158503.3.1976_6.peg or 1158503.3.1977_7.peg

11. (S)-2-Aceto-2-hydroxybutanoate isomerase, EC 1.1.1.86, 5.4.99.3
   (S)-2-Aceto-2-hydroxybutanoate <-> (R)-3-Hydroxy-3-methyl-2-oxopentanoate  (cytosol)
   Genes: UEM_RS14025

12. (R)-2,3-Dihydroxy-3-methylpentanoate:NADP+ oxidoreductase, EC 1.1.1.86
   (R)-2,3-Dihydroxy-3-methylpentanoate + Nicotinamide adenine dinucleotide phosphate <-> (R)-3-Hydroxy-3-methyl-2-oxopentanoate + proton + Nicotinamide adenine dinucleotide phosphate - reduced  (cytosol)
   Genes: UEM_RS14025

13. ketol-acid reductoisomerase (2-Acetolactate), EC 1.1.1.86
   (S)-2-Aceto-2-hydroxybutanoate + proton + Nicotinamide adenine dinucleotide phosphate - reduced <-> (R)-2,3-Dihydroxy-3-methylpentanoate + Nicotinamide adenine dinucleotide phosphate  (cytosol)
   Genes: 1158503.3.1978.peg

14. Dihydroxy-acid dehydratase (2,3-dihydroxy-3-methylpentanoate), EC 4.2.1.9
   (R)-2,3-Dihydroxy-3-methylpentanoate -> 3-methyl-2-oxopentanoate + Water  (cytosol)
   Genes: 1158503.3.1975.peg

15. Isoleucine Transaminase, EC 2.6.1.42
   2-Oxoglutarate + L-isoleucine <-> 3-methyl-2-oxopentanoate + L-glutamate  (cytosol)
   Genes: 1158503.3.474_18.peg

16. Leucine Transaminase, EC 2.6.1.42, 2.6.1.6, 2.6.1.67
   2-Oxoglutarate + L-leucine <-> 4-methyl-2-oxopentanoate + L-glutamate  (cytosol)
   Genes: 1158503.3.474_18.peg

17. Valine Transaminase, EC 2.6.1.42, 2.6.1.6
   2-Oxoglutarate + L-valine <-> 3-methyl-2-oxobutanoate + L-glutamate  (cytosol)
   Genes: 1158503.3.474_18.peg

18. 3-methyl-2-oxobutanoate synthase, EC 2.3.3.13, 4.1.3.12
   3-Carboxy-3-hydroxy-4-methylpentanoate + Coenzyme A + proton <-> 3-methyl-2-oxobutanoate + Acetyl-CoA + Water  (cytosol)
   Genes: 1158503.3.1979.peg

19. pyruvatethiamin diphosphate acetaldehydetransferase, EC 2.2.1.6
   proton + Pyruvate + Thiamine diphosphate -> Carbon dioxide + Hydroxy ethyl Thiamin diphosphate  (cytosol)
   Genes: UEM_RS04750 or (UEM_RS14015 and UEM_RS14020) or UEM_RS14805 or (UEM_RS08900 and UEM_RS08905)

20. 2-Acetolactate pyruvate-lyase (carboxylating), EC 2.2.1.6
   (S)-2-Acetolactate + Thiamine diphosphate <-> Hydroxy ethyl Thiamin diphosphate + Pyruvate  (cytosol)
   Genes: 1158503.3.1976_6.peg or 1158503.3.1977_7.peg

21. Lipoamide synthase, EC 1.2.4.1
   S-Acetyldihydrolipoamide + Thiamine diphosphate -> Hydroxy ethyl Thiamin diphosphate + lipoamide  (cytosol)
   Genes: UEM_RS08905 and UEM_RS08900

22. (S)-2-methylbutanoyl-CoA:oxygen 2,3-oxidoreductase, EC 1.3.8.1
   2 2-methylbutanoyl-CoA(4-) + O2 -> 2 2-methylcrotonoyl-CoA(4-) + 2 Water  (cytosol)
   Genes: UEM_RS04685 or UEM_RS15170

23. dihydroxy-acid dehydratase (2,3-dihydroxy-3-methylbutanoate), EC 4.2.1.9
   (R)-2,3-Dihydroxy-3-methylbutanoate -> 3-methyl-2-oxobutanoate + Water  (cytosol)
   Genes: 1158503.3.1975.peg

24. 3 hydroxyisobutyrate dehydrogenase, EC 1.1.1.31
   3-hydroxy-2-methylpropanoate + Nicotinamide adenine dinucleotide -> 2-methyl-3-oxopropanoate + proton + Nicotinamide adenine dinucleotide - reduced  (cytosol)
   Genes: UEM_RS15475 or UEM_RS04965

25. (2R,3S)-3-methylmalate:NAD+ oxidoreductase
   D-erythro-3-Methylmalate + Nicotinamide adenine dinucleotide -> 2-Oxobutanoate + Carbon dioxide + Nicotinamide adenine dinucleotide - reduced  (cytosol)
   Genes: 1158503.3.1980.peg

26. 3-isopropylmalate dehydrogenase (EC 1.1.1.85)
   3-Carboxy-2-hydroxy-4-methylpentanoate + Nicotinamide adenine dinucleotide <-> 3-Carboxy-4-methyl-2-oxopentanoate + proton + Nicotinamide adenine dinucleotide - reduced  (cytosol)
   Genes: 1158503.3.1980.peg

27. 2-Oxo-4-methyl-3-carboxypentanoate decarboxylation, EC 1.1.1.85
   3-Carboxy-4-methyl-2-oxopentanoate + proton -> 4-methyl-2-oxopentanoate + Carbon dioxide  (cytosol)

28. 3-isopropylmalate dehydratase, EC 4.2.1.33
   3-Carboxy-2-hydroxy-4-methylpentanoate <-> 2-Isopropylmaleate + Water  (cytosol)
   Genes: 1158503.3.1981_15.peg or 1158503.3.1982_16.peg

29. 2-isopropylmalate hydratase, EC 4.2.1.33
   2-Isopropylmaleate + Water <-> 3-Carboxy-3-hydroxy-4-methylpentanoate  (cytosol)
   Genes: 1158503.3.1981_15.peg or 1158503.3.1982_16.peg

30. ketol-acid reductoisomerase (2,3-dihydroxy-3-methylbutanoate), EC 1.1.1.86
   (R)-2,3-Dihydroxy-3-methylbutanoate + Nicotinamide adenine dinucleotide phosphate <-> (S)-2-Acetolactate + proton + Nicotinamide adenine dinucleotide phosphate - reduced  (cytosol)
   Genes: 1158503.3.1978.peg

31. (S)-2-Acetolactate isomerase, EC 5.4.99.3, 1.1.1.86
   (S)-2-Acetolactate <-> 2-Oxo-3-hydroxyisovalerate  (cytosol)
   Genes: 1158503.3.1978.peg

32. ketol-acid reductoisomerase (2,3-dihydroxy-3-methylbutanoate), EC 1.1.1.86
   (R)-2,3-Dihydroxy-3-methylbutanoate + Nicotinamide adenine dinucleotide phosphate <-> 2-Oxo-3-hydroxyisovalerate + proton + Nicotinamide adenine dinucleotide phosphate - reduced  (cytosol)
   Genes: 1158503.3.1978.peg

33. 2-Methylacetyl-CoA thiolase, EC 2.3.1.16
   2-methylacetoacetyl-CoA(4-) + Coenzyme A -> Acetyl-CoA + Propanoyl-CoA  (cytosol)
   Genes: UEM_RS06585 or UEM_RS05550 or UEM_RS04960

Genes: UEM_RS14025, UEM_RS10985, UEM_RS10990, UEM_RS10995, 1158503.3.1979.peg, 1158503.3.1976_6.peg, 1158503.3.1977_7.peg, UEM_RS04750, UEM_RS14015, UEM_RS14020, UEM_RS14805, UEM_RS08900, UEM_RS08905, UEM_RS04685, UEM_RS15170, 1158503.3.1978.peg, 1158503.3.1975.peg, UEM_RS15475, UEM_RS04965, 1158503.3.474_18.peg, 1158503.3.1980.peg, 1158503.3.1981_15.peg, 1158503.3.1982_16.peg, UEM_RS06585, UEM_RS05550, UEM_RS04960